GCM_P1_P5 (itsamit/GCM): superpathway of chorismate metabolism
Organism: an organism or community that the file does not name
4 reactions and 4 genes.
The model file names no subsystems; reactions are grouped by the subsystem or pathway that their identifiers have in BiGG, VMH, KEGG or MetaCyc, so a group may be only a fragment of its pathway.

reaction | equation | compartment | EC | gene rule | PMID
rxn00299_c0bsp: GTP 7,8-8,9-dihydrolase | H2O + GTP → Formate + H+ + 7,8-Dihydroneopterin | c0bsp | 3.5.4.16 | fig|6666666.1000596.peg.1693 or fig|6666666.1000596.peg.4463 or fig|6666666.1000596.peg.4687 | -
rxn08333_c0bsp: 1,4-dihydroxy-2-naphthoate octaprenyltransferase | Farnesylfarnesylgeraniol + 1-4-Dihydroxy-2-naphthoate → PPi + CO2 + 2-Demethylmenaquinol | c0bsp | 2.5.1.74 | unknown gene | -
rxn00299_c0ml: GTP 7,8-8,9-dihydrolase | H2O + GTP → Formate + H+ + 7,8-Dihydroneopterin | c0ml | 3.5.4.16 | fig|6666666.1000594.peg.745 | -
rxn08333_c0ml: 1,4-dihydroxy-2-naphthoate octaprenyltransferase | 1-4-Dihydroxy-2-naphthoate + Farnesylfarnesylgeraniol → CO2 + 2-Demethylmenaquinol + PPi | c0ml | 2.5.1.74 | unknown gene | -

Genes: fig|6666666.1000596.peg.1693, fig|6666666.1000596.peg.4463, fig|6666666.1000596.peg.4687, fig|6666666.1000594.peg.745